Butanoate metabolism in Pseudomonas putida KT2440
Subsystem of SI3_iJN1411final_flux_w_rhamnolipid_biosynthesis (liaochen1988/Source_code_for_Pseudomonas_Metabolomics_Paper), a genome-scale metabolic model of Pseudomonas putida KT2440. It holds 4 reactions and 4 genes.
The model file names no subsystems; reactions are grouped by the subsystem or pathway that their identifiers have in BiGG, VMH, KEGG or MetaCyc, so a group may be only a fragment of its pathway.

1. 3 hydroxybutyryl CoA dehydratase (3HBCD), EC 4.2.1.55
   Crotonoyl CoA + H2O <=> R 3 Hydroxybutanoyl CoA  (cytosol)
   Genes: PP_4817

2. R 3 HydroxybutanoateNAD oxidoreductase (BDH), EC 1.1.1.30
   R 3 Hydroxybutanoate + NAD+ <=> Acetoacetate + H + Nicotinamide adenine dinucleotide reduced  (cytosol)
   Genes: PP_3073

3. R R butanediol dehydrogenase (BTDD_RR), EC 1.1.1.4
   R R 2 3 Butanediol + NAD+ <=> R Acetoin + H + Nicotinamide adenine dinucleotide reduced  (cytosol)
   Genes: PP_0552

4. HCO3 equilibration reaction (HCO3E), EC 4.2.1.1
   CO2 + H2O <=> H + Bicarbonate  (cytosol)
   Genes: PP_0100